One subsystem of iMK_draft06 (jdtibochab/sensitivityAnalysis), a genome-scale metabolic model of an organism or community that the file does not name: 6 reactions and 11 genes.
The model file names no subsystems; reactions are grouped by the subsystem or pathway that their identifiers have in BiGG, VMH, KEGG or MetaCyc, so a group may be only a fragment of its pathway.

- H2O + Cis-2-Methyl-5-isopropylhexa-2,5-dienoyl-CoA <-> 3-Hydroxy-2,6-dimethyl-5-methylene-heptanoyl-CoA in the mitochondria. Cis-2-Methyl-5-isopropylhexa-2,5-dienoyl-CoA hydro-lyase (m) (EC 4.2.1.17), encoded by CylT007175-RA or CylT010979-RA or CylT013616-RA or CylT013788-RA or CylT019833-RA or CylT030153-RA.
- H2O + Trans-2-Methyl-5-isopropylhexa-2,5-dienoyl-CoA <-> 3-Hydroxy-2,6-dimethyl-5-methylene-heptanoyl-CoA in the mitochondria. Trans-2-Methyl-5-isopropylhexa-2,5-dienoyl-CoA hydro-lyase (m) (EC 4.2.1.17), encoded by CylT007175-RA or CylT010979-RA or CylT013616-RA or CylT013788-RA or CylT019833-RA or CylT030153-RA.
- H2O + Cis-2-Methyl-5-isopropylhexa-2,5-dienoyl-CoA <-> 3-Hydroxy-2,6-dimethyl-5-methylene-heptanoyl-CoA in the peroxisome/glyoxysome. Cis-2-Methyl-5-isopropylhexa-2,5-dienoyl-CoA hydro-lyase (x) (EC 4.2.1.17), encoded by CylT007175-RA or CylT010979-RA or CylT013616-RA or CylT013788-RA or CylT019833-RA or CylT030153-RA.
- H2O + Trans-2-Methyl-5-isopropylhexa-2,5-dienoyl-CoA <-> 3-Hydroxy-2,6-dimethyl-5-methylene-heptanoyl-CoA in the peroxisome/glyoxysome. Trans-2-Methyl-5-isopropylhexa-2,5-dienoyl-CoA hydro-lyase (x) (EC 4.2.1.17), encoded by CylT007175-RA or CylT010979-RA or CylT013616-RA or CylT013788-RA or CylT019833-RA or CylT030153-RA.
- H2O + NAD+ + Perillyl aldehyde -> 2 H+ + NADH + Perillic acid in the cytosol. Perillyl aldehyde:NAD+ oxidoreductase (EC 1.2.1.3), encoded by CylT004704-RA or CylT005072-RA or CylT007145-RA or CylT007315-RA or CylT007468-RA.
- H2O + NAD+ + Perillyl aldehyde -> 2 H+ + NADH + Perillic acid in the mitochondria. Perillyl aldehyde:NAD+ oxidoreductase (m) (EC 1.2.1.3), encoded by CylT004704-RA or CylT005072-RA or CylT007145-RA or CylT007315-RA or CylT007468-RA.

Subsystem: Limonene and pinene degradation